# De Novo Triacylglycerol Biosynthesis TG(24:0/20:4(5Z,8Z,11Z,14Z)/20:3(8Z,11Z,14Z)) (SMP0145634)

Organism: Mus musculus
Category: Metabolite Pathway / Metabolic

## Summary
A triglyceride (TG, triacylglycerol, TAG, or triacylglyceride) is an ester derived from glycerol and three fatty acids. Triglycerides are the main constituents of body fat in humans and other animals, as well as vegetable fat. They are also present in the blood to enable the bidirectional transference of adipose fat and blood glucose from the liver, and are a major component of human skin oils. (Wikipedia) De novo biosynthesis of triglycerides is also known as the phosphatidic acid pathway, and it is mainly associated with the liver and adipose tissue. All membrane-localized enzymes are coloured dark green in the image. First, dihydroxyacetone phosphate (or glycerone phosphate) from glycolysis is used by the cytosolic enzyme glycerol-3-phosphate dehydrogenase [NAD(+)] to synthesize sn-glycerol 3-phosphate. Second, the mitochondrial outer membrane enzyme glycerol-3-phosphate acyltransferase esterifies an acyl-group to the sn-1 position of sn-glycerol 3-phosphate to form 1-acyl-sn-glycerol 3-phosphate (lysophosphatidic acid or LPA). The next three steps are localized to the endoplasmic reticulum membrane. The enzyme 1-acyl-sn-glycerol-3-phosphate acyltransferase converts LPA into phosphatidic acid (1,2-diacyl-sn-glycerol 3-phosphate) by esterifying an acyl-group to the sn-2 position of the glycerol backbone. Next, magnesium-dependent phosphatidate phosphatase catalyzes the conversion of phosphatidic acid into diacylglycerol. Last, the enzyme diacylglycerol O-acyltransferase synthesizes triacylglycerol from diacylglycerol and a fatty acyl-CoA.

## Proteins
Glycerol-3-phosphate dehydrogenase [NAD(+)], cytoplasmic (Gpd1, P13707)

## Metabolites
Arachidonyl-CoA; Coenzyme A; DG(24:0/20:4(5Z,8Z,11Z,14Z)/0:0); Dihomo-γ-Linolenoyl-CoA; Dihydroxyacetone phosphate; Glycerol 3-phosphate; Hydrogen Ion; LysoPA(24:0/0:0); NAD; NADH; PA(24:0/20:4(5Z,8Z,11Z,14Z)); Phosphate; Tetracosanoyl-CoA  ; TG(24:0/20:4(5Z,8Z,11Z,14Z)/20:3(8Z,11Z,14Z)); Water

## Reactions among these elements
1. Dihydroxyacetone phosphate + NADH => Glycerol 3-phosphate + NAD; enzyme: Glycerol-3-phosphate dehydrogenase [NAD(+)], cytoplasmic (Gpd1)
2. Tetracosanoyl-CoA   + Glycerol 3-phosphate => Coenzyme A + LysoPA(24:0/0:0); enzyme: Glycerol-3-phosphate acyltransferase (Gpam)
3. LysoPA(24:0/0:0) + Arachidonyl-CoA => Coenzyme A + PA(24:0/20:4(5Z,8Z,11Z,14Z)); enzyme: 1-Acyl-sn-glycerol-3-phosphate acyltransferase
4. PA(24:0/20:4(5Z,8Z,11Z,14Z)) + Water => DG(24:0/20:4(5Z,8Z,11Z,14Z)/0:0) + Phosphate; enzyme: Phosphatidate phosphatase
5. DG(24:0/20:4(5Z,8Z,11Z,14Z)/0:0) + Dihomo-γ-Linolenoyl-CoA => TG(24:0/20:4(5Z,8Z,11Z,14Z)/20:3(8Z,11Z,14Z)) + Coenzyme A; enzyme: Diacylglycerol O-acyltransferase

## References
PMID 3027100, PMID 3755721, PMID 3015943, PMID 1721057, PMID 16682971, PMID 16141072, PMID 9299423, PMID 14656967, PMID 15367102, PMID 11792863, PMID 11138012, PMID 9789033